Inositol phosphate metabolism in Streptococcus agalactiae serotype V (strain ATCC BAA-611 / 2603 V/R)
Subsystem of Path2Models BMID000000141805, a genome-scale metabolic model of Streptococcus agalactiae serotype V (strain ATCC BAA-611 / 2603 V/R). It holds 5 reactions and 4 genes.
The model assigns no subsystems; reactions are grouped by the KEGG pathway of their KEGG reaction, so a group may be only a fragment of its pathway. Arrows are two-way because the pipeline did not curate directions.

1. D-glyceraldehyde-3-phosphate aldose-ketose-isomerase, EC 5.3.1.1
   glycerone phosphate <=> D-glyceraldehyde 3-phosphate  (intracellular)
   Genes: SAG0763 or MetaCyc_GHVY_854_MONOMER
   KEGG R01015

2. 1D-myo-Inositol 4-phosphate phosphohydrolase, EC 3.1.3.25
   H2O + 1D-myo-inositol 4-phosphate(2-) <=> myo-inositol + phosphate  (intracellular)
   Genes: SAG0994
   KEGG R01186

3. 1D-myo-Inositol 3-phosphate phosphohydrolase, EC 3.1.3.25
   H2O + 1D-myo-inositol 3-phosphate(2-) <=> myo-inositol + phosphate  (intracellular)
   Genes: SAG0994 or MetaCyc_GHVY_1085_MONOMER
   KEGG R01187

4. 1D-myo-Inositol 1-phosphate phosphohydrolase, EC 3.1.3.25
   H2O + 1D-myo-inositol 1-phosphate(2-) <=> myo-inositol + phosphate  (intracellular)
   Genes: SAG0994 or MetaCyc_GHVY_1085_MONOMER
   KEGG R01185

5. 1D-myo-inositol-3-phosphate lyase (isomerizing), EC 5.5.1.4
   beta-D-glucose 6-phosphate(2-) <=> 1D-myo-inositol 3-phosphate(2-)  (intracellular)
   KEGG R07324